# Exopolysaccharide biosynthesis - Aeromonas hydrophila subsp. hydrophila ATCC 7966
KEGG pathway aha00543
Organism: Aeromonas hydrophila subsp. hydrophila ATCC 7966 (Prokaryotes > Bacteria > other Gammaproteobacteria > Aeromonas)
The steps and any description are KEGG's general ones. This genome's genes are matched to them by orthology.
Class: Metabolism > Glycan biosynthesis and metabolism

Extracellular polysaccharides or exopolysaccharides (EPS) are diverse macromolecules synthesized by microorganisms and secreted into the surrounding environment. Major parts of biofilms for bacterial communities are formed by exopolysaccharides, such as colonic acid, alginate, Psl polysaccharide, poly-N-acetyl-glucosamine and vibrio polysaccharide. Other examples of EPSs include amylovoran and stewartan in plant-pathogenic bacteria, as well as industrially used xanthan.

Genes
wecA (AHA_2889): undecaprenyl-phosphate alpha-N-acetylglucosaminyl 1-phosphatetransferase [K02851; EC 2.7.8.33, 2.7.8.35]
cysE (AHA_0192): serine O-acetyltransferase [K00640; EC 2.3.1.30]
